Thiamine metabolism in Homo sapiens
Subsystem of human (SysBioChalmers/EnzymeConstrained_humanModels), a genome-scale metabolic model of Homo sapiens. It holds 7 reactions and 6 genes.

1. HMR_8744
   H2O + thiamin-PP → Pi + thiamin-P  (mitochondria)

2. HMR_4204, EC 2.7.6.2
   ATP + thiamin → AMP + thiamin-PP  (cytosol)
   Genes: TPK1

3. HMR_4206, EC 2.7.6.2
   ATP + thiamin-PP → ADP + thiamin-PPP  (cytosol)
   Genes: TPK1

4. HMR_4207, EC 3.6.1.28
   H2O + thiamin-PPP → Pi + thiamin-PP  (cytosol)
   Genes: THTPA

5. HMR_4208, EC 3.6.1.15
   H2O + thiamin-PP → Pi + thiamin-P  (cytosol)
   Genes: NTPCR

6. HMR_8748
   H2O + thiamin-P → Pi + thiamin  (cytosol)

7. HMR_8746, EC 1.2.4.1
   pyruvate + thiamin-PP → 2-(alpha-hydroxyethyl)thiamine-diphosphate + CO2  (cytosol)
   Genes: (PDHA1) or (PDHA2) or (PDHB)